De Novo Triacylglycerol Biosynthesis TG(22:0/i-16:0/i-12:0) (PW144029)

Organism: Mus musculus
Category: Metabolic
Propagated by homology from PW037514

Summary:
A triglyceride (TG, triacylglycerol, TAG, or triacylglyceride) is an ester derived from glycerol and three fatty acids. Triglycerides are the main constituents of body fat in humans and other animals, as well as vegetable fat. They are also present in the blood to enable the bidirectional transference of adipose fat and blood glucose from the liver, and are a major component of human skin oils. (Wikipedia) De novo biosynthesis of triglycerides is also known as the phosphatidic acid pathway, and it is mainly associated with the liver and adipose tissue. All membrane-localized enzymes are coloured dark green in the image. First, dihydroxyacetone phosphate (or glycerone phosphate) from glycolysis is used by the cytosolic enzyme glycerol-3-phosphate dehydrogenase [NAD(+)] to synthesize sn-glycerol 3-phosphate. Second, the mitochondrial outer membrane enzyme glycerol-3-phosphate acyltransferase esterifies an acyl-group to the sn-1 position of sn-glycerol 3-phosphate to form 1-acyl-sn-glycerol 3-phosphate (lysophosphatidic acid or LPA). The next three steps are localized to the endoplasmic reticulum membrane. The enzyme 1-acyl-sn-glycerol-3-phosphate acyltransferase converts LPA into phosphatidic acid (1,2-diacyl-sn-glycerol 3-phosphate) by esterifying an acyl-group to the sn-2 position of the glycerol backbone. Next, magnesium-dependent phosphatidate phosphatase catalyzes the conversion of phosphatidic acid into diacylglycerol. Last, the enzyme diacylglycerol O-acyltransferase synthesizes triacylglycerol from diacylglycerol and a fatty acyl-CoA.

Reactions among these elements:
1. Dihydroxyacetone phosphate + NADH => Glycerol 3-phosphate + NAD; catalysed by Glycerol-3-phosphate dehydrogenase [NAD(+)], cytoplasmic (Gpd1)
2. Docosanoyl-CoA + Glycerol 3-phosphate => Coenzyme A + LysoPA(22:0/0:0); catalysed by Glycerol-3-phosphate acyltransferase (Gpam)
3. LysoPA(22:0/0:0) + Isohexadecanoyl-CoA => Coenzyme A + PA(22:0/i-16:0); catalysed by 1-Acyl-sn-glycerol-3-phosphate acyltransferase (Agpat2)
4. PA(22:0/i-16:0) + Water => DG(22:0/i-16:0/0:0) + Phosphate; catalysed by Phosphatidate phosphatase (Lpin1)
5. DG(22:0/i-16:0/0:0) + Isododecanoyl-CoA => TG(22:0/i-16:0/i-12:0) + Coenzyme A; catalysed by Diacylglycerol O-acyltransferase

Proteins:
Glycerol-3-phosphate dehydrogenase [NAD(+)], cytoplasmic (Gpd1, P13707); Glycerol-3-phosphate dehydrogenase [NAD(+)], cytoplasmic (Gpd1, Q5DTS5); Glycerol-3-phosphate acyltransferase; 1-acyl-sn-glycerol-3-phosphate acyltransferase

Genes in the diagram:
Gpam, Agpat1, Lpin1, Dgat1

Metabolites:
Coenzyme A; DG(22:0/i-16:0/0:0); Dihydroxyacetone phosphate; Docosanoyl-CoA; Glycerol 3-phosphate; Hydrogen Ion; Isododecanoyl-CoA; Isohexadecanoyl-CoA; LysoPA(22:0/0:0); NAD; NADH; PA(22:0/i-16:0); Phosphate; TG(22:0/i-16:0/i-12:0); Water